Glyoxylate and dicarboxylate metabolism in an organism or community that the file does not name
Subsystem of 1496.6005.PATRIC.KEGGprot.bhi (csbl/cdifficile_diet_interactions), a genome-scale metabolic model of an organism or community that the file does not name. It holds 9 reactions and 17 genes.
The model file names no subsystems; reactions are grouped by the subsystem or pathway that their identifiers have in BiGG, VMH, KEGG or MetaCyc, so a group may be only a fragment of its pathway.
Identifiers like cdc:CD196_2655 are KEGG genes, often of other species, which seem to stand in for this genome's matching genes.

- Glycerate + NADP ⇌ Tartronate semialdehyde + NADPH + H+ in the cytosol. (R)-Glycerate:NADP+ oxidoreductase (EC 1.1.1.60), encoded by cdc:CD196_2655.
- NAD + Glycerate ⇌ NADH + H+ + Tartronate semialdehyde in the cytosol. 2-Hydroxy-3-Oxopropionate Reductase (EC 1.1.1.60), encoded by cdc:CD196_2655.
- NAD + Glycine + Tetrahydrofolate ⇌ 5-10-Methylenetetrahydrofolate + NADH + CO2 + NH3 in the cytosol. Aminomethyltransferase (EC 1.4.4.2, 1.8.1.4, 2.1.2.10), encoded by cdc:CD196_0040 or cdf:CD630_07290 or cdc:CD196_0669 or cdc:CD196_1581 or cdc:CD196_1580.
- 2-Phosphoglycolate + H2O → Glycolate + Phosphate in the cytosol. Phosphoglycolate Phosphatase, Glyoxysomal (EC 3.1.3.18), encoded by cdc:CD196_2412 or cdc:CD196_3397.
- O2 + Glycolate → Glyoxalate + H2O2 in the cytosol. (S)-2-Hydroxy-Acid Oxidase (EC 1.1.3.15), encoded by cdf:CD630_11730 or bts:Btus_1991.
- 4-Hydroxy-2-oxoglutarate ⇌ Pyruvate + Glyoxalate in the cytosol. 2-Keto-4-Hydroxyglutaric Aldolase (EC 4.1.3.16, 4.1.3.42), encoded by cdc:CD196_3441.
- Oxalate + H+ → CO2 + Formate in the cytosol. Oxalate Decarboxylase (EC 4.1.1.2), encoded by bbar:RHAL1_03023.
- NAD + Formate → NADH + CO2 in the cytosol. Nad+ Oxidoreductase (EC 1.17.1.9, 1.2.1.2), encoded by chv:CHELV3228_0140 or laqu:R2C4_16760 or tos:Theos_1375 or colw:A3Q33_18170.
- 2 H2O2 → 2 H2O + O2 in the cytosol. CAT (EC 1.11.1.21, 1.11.1.6), encoded by rsa:RSal33209_0845.

Genes: cdc:CD196_2655, cdc:CD196_0040, cdf:CD630_07290, cdc:CD196_0669, cdc:CD196_1581, cdc:CD196_1580, cdc:CD196_2412, cdc:CD196_3397, cdf:CD630_11730, bts:Btus_1991, chv:CHELV3228_0140, laqu:R2C4_16760, tos:Theos_1375, colw:A3Q33_18170, bbar:RHAL1_03023, cdc:CD196_3441, rsa:RSal33209_0845